Valine, Leucine, and Isoleucine Metabolism in an organism or community that the file does not name
Subsystem of iSF_1195 (pascalaldo/bigg_models_data), a genome-scale metabolic model of an organism or community that the file does not name. It holds 16 reactions and 15 genes.

reaction | equation | compartment | EC | gene rule | PMID
dihydroxy-acid dehydratase (2,3-dihydroxy-3-methylbutanoate) | (R)-2,3-Dihydroxy-3-methylbutanoate → 3-Methyl-2-oxobutanoate + H2O | cytosol | 4.2.1.9 | SF3846 | -
2-isopropylmalate synthase | 3-Methyl-2-oxobutanoate + H2O + Acetyl-CoA → H+ + 3-Carboxy-3-hydroxy-4-methylpentanoate + CoA | cytosol | 2.3.3.13 | SF0069 | -
2-isopropylmalate hydratase | 2-Isopropylmaleate + H2O ⇌ 3-Carboxy-3-hydroxy-4-methylpentanoate | cytosol | 4.2.1.33 | SF0066 and SF0067 | -
valine transaminase | L-Valine + 2-Oxoglutarate ⇌ L-Glutamate + 3-Methyl-2-oxobutanoate | cytosol | 2.6.1.42, 2.6.1.6 | SF3845 | -
Valine-pyruvate aminotransferase | 3-Methyl-2-oxobutanoate + L-Alanine ⇌ Pyruvate + L-Valine | cytosol | 2.6.1.66 | SF3616 | -
2-aceto-2-hydroxybutanoate synthase | H+ + Pyruvate + 2-Oxobutanoate → CO2 + (S)-2-Aceto-2-hydroxybutanoate | cytosol | 2.2.1.6 | (SF3791 and SF3790) or (SF0072 and SF0073) | -
ketol-acid reductoisomerase (2-Acetolactate) | H+ + (S)-2-Aceto-2-hydroxybutanoate + NADPH ⇌ NADP+ + (R)-2,3-Dihydroxy-3-methylpentanoate | cytosol | 1.1.1.86 | SF3848 | -
Dihydroxy-acid dehydratase (2,3-dihydroxy-3-methylpentanoate) | (R)-2,3-Dihydroxy-3-methylpentanoate → H2O + (S)-3-Methyl-2-oxopentanoate | cytosol | 4.2.1.9 | SF3846 | -
isoleucine transaminase | 2-Oxoglutarate + L-Isoleucine ⇌ L-Glutamate + (S)-3-Methyl-2-oxopentanoate | cytosol | 2.6.1.42 | SF3845 | -
leucine transaminase (irreversible) | 4-Methyl-2-oxopentanoate + L-Glutamate → 2-Oxoglutarate + L-Leucine | cytosol | 2.6.1.42, 2.6.1.6, 2.6.1.67 | SF3845 or SF4151 | -
acetolactate synthase | H+ + 2 Pyruvate → (S)-2-Acetolactate + CO2 | cytosol | 2.2.1.6 | (SF3791 and SF3790) or (SF0072 and SF0073) | -
ketol-acid reductoisomerase (2,3-dihydroxy-3-methylbutanoate) | (R)-2,3-Dihydroxy-3-methylbutanoate + NADP+ ⇌ (S)-2-Acetolactate + H+ + NADPH | cytosol | 1.1.1.383, 1.1.1.86 | SF3848 | -
3-isopropylmalate dehydrogenase | NAD+ + 3-Carboxy-2-hydroxy-4-methylpentanoate → H+ + 3-Carboxy-4-methyl-2-oxopentanoate + NADH | cytosol | 1.1.1.85 | SF0068 | -
2-Oxo-4-methyl-3-carboxypentanoate decarboxylation | H+ + 3-Carboxy-4-methyl-2-oxopentanoate → CO2 + 4-Methyl-2-oxopentanoate | cytosol | 1.1.1.85 | none (spontaneous) | -
3-isopropylmalate dehydratase | 3-Carboxy-2-hydroxy-4-methylpentanoate ⇌ 2-Isopropylmaleate + H2O | cytosol | 4.2.1.33 | SF0066 and SF0067 | -
L-threonine deaminase | L-Threonine → 2-Oxobutanoate + Ammonium | cytosol | 4.3.1.19 | SF3157 or SF3847 | -

Genes: SF3791, SF3790, SF0072, SF0073, SF3846, SF3845, SF0068, SF0066, SF0067, SF0069, SF3848, SF4151, SF3157, SF3847, SF3616